Ribosome biogenesis in eukaryotes - Cellulomonas sp. JZ18
KEGG pathway cej03008
Organism: Cellulomonas sp. JZ18 (Prokaryotes > Bacteria > Actinomycetota > Cellulomonas)
Projected from a reference pathway through KEGG orthologs, so not all of it need apply to this organism.
Only part of this genome's gene assignments is listed here.
Class: Genetic Information Processing > Translation

[Genes]
GC089_06405: ribonuclease III [K03685; EC 3.1.26.3]
